1249655.3 (emmamglass/Bacterial_Pathogens_GENRE_Database), a genome-scale metabolic model of Ehrlichia chaffeensis str. Saint Vincent: subsystems with one or two reactions
The model file names no subsystems; reactions are grouped by the subsystem or pathway that their identifiers have in BiGG, VMH, KEGG or MetaCyc, so a group may be only a fragment of its pathway.
Identifiers like ech:ECH_0220 are KEGG genes, often of other species, which seem to stand in for this genome's matching genes.

pyruvate fermentation to acetate and lactate I
1. Pyruvate Dehydrogenase (rxn30418_c), EC 1.2.1.-, 1.2.1.M10, 1.2.4.1
   NAD + CoA + Pyruvate ⇌ NADH + Acetyl-CoA + CO2  (cytosol)
   Genes: ech:ECH_0220 or ech:ECH_0992 or echa:ECHHL_0966 or echa:ECHHL_0923 or ech:ECH_0509

superpathway of cytosolic glycolysis (plants), pyruvate dehydrogenase and TCA cycle
1. 2-Oxoglutarate dehydrogenase complex (rxn17745_c), EC 1.2.1.M9, 1.2.4.2, 1.8.1.4
   2-Oxoglutarate + NAD + CoA ⇌ Succinyl-CoA + NADH + CO2  (cytosol)
   Genes: ech:ECH_0992 or ech:ECH_0832 or ech:ECH_1065 or ech:ECH_0509

Drug metabolism - other enzymes
1. 6-thioinosine 5'-monophosphate:NAD+ oxidoreductase (rxn11768_c), EC 1.1.1.205
   6-Thioinosine 5'-monophosphate + H2O + NAD ⇌ 6-Thioxanthine 5'-monophosphate + NADH + H+  (cytosol)
   Genes: mru:mru_1208 or echa:ECHHL_0189
2. 6-Thioxanthine 5'-Monophosphate:L-Glutamine Amido-Ligase (Amp-Forming) (rxn11772_c), EC 6.3.5.2
   6-Thioxanthine 5'-monophosphate + H2O + ATP + L-Glutamine ⇌ 6-Thioguanosine monophosphate + PPi + AMP + L-Glutamate + 3 H+  (cytosol)
   Genes: ech:ECH_0123

C5-Branched dibasic acid metabolism
1. Itaconate--CoA ligase (ADP-forming) (rxn30152_c), EC 6.2.1.5
   Itaconate + ATP + CoA ⇌ Itaconyl-CoA + ADP + Phosphate  (cytosol)
   Genes: ech:ECH_0979 or ech:ECH_0980

Zeatin biosynthesis
1. delta2-isopentenyl-diphosphate:tRNA isopentenyltransferase (rxn14073_c), EC 2.5.1.75
   DMAPP + tRNA ⇌ tRNA containing 6-isopentenyladenosine + PPi  (cytosol)
   Genes: ech:ECH_0588

Peptidoglycan biosynthesis
1. Udp-N-Acetylmuramoyl-L-Alanyl-D-Glutamyl-L-Lysine:Alanyl-D-Alanine Ligase (Adp-Forming) (rxn03140_c), EC 6.3.2.10
   UDP-N-acetylmuramoyl-L-alanyl-D-glutamyl-L-lysine + ATP + Ala-Ala ⇌ UDP-N-acetylmuramoyl-L-alanyl-D-glutamyl-L-lysyl-D-alanyl-D-alanine + ADP + Phosphate + H+  (cytosol)
   Genes: hmo:HM1_1592 or halk:CUU95_12670 or net:Neut_0908

Styrene degradation
1. Acrylamidase (rxn38278_c), EC 3.5.1.4
   Acrylamide + H2O → Acrylate + NH3  (cytosol)
   Genes: lagg:B0E33_10030

Tryptophan metabolism
1. Indole Acetamide Hydrolase (rxn38702_c), EC 3.5.1.4
   Indole-3-acetamide + H2O → Indoleacetate + NH3  (cytosol)
   Genes: lagg:B0E33_10030
2. 2-Oxoadipate Dehydrogenase Complex (rxn33618_c), EC 1.2.4.2, 1.8.1.4, 2.3.1.61
   NAD + CoA + 2-Oxoadipate ⇌ Glutaryl-CoA + NADH + CO2  (cytosol)
   Genes: ech:ECH_0832

Aminobenzoate degradation
1. Acylamide aminohydrolase (rxn03869_c), EC 3.5.1.4
   Benzamide + H2O → Benzoate + NH3  (cytosol)
   Genes: lagg:B0E33_10030

Limonene and pinene degradation
1. Perillyl-alcohol:NAD+ oxidoreductase (rxn02772_c), EC 1.1.1.144
   Perillyl alcohol + NAD ⇌ Perillaldehyde + NADH + H+  (cytosol)
   Genes: ag:AAC25032

Chlorocyclohexane and chlorobenzene degradation
1. Chloroacetic acid halidohydrolase (rxn03599_c), EC 3.8.1.2, 3.8.1.3
   Chloroacetic acid + H2O ⇌ Cl- + Glycolate + H+  (cytosol)
   Genes: mhey:H2LOC_016615

D-Alanine metabolism
1. ALAALAr (rxn38070_c), EC 6.3.2.4
   2 D-Alanine + ATP → ADP + Phosphate + H+ + Ala-Ala  (cytosol)
   Genes: mmn:midi_01206

Carbon fixation in photosynthetic organisms
1. Transketolase, Putative (rxn31366_c), EC 2.2.1.1
   D-fructose-6-phosphate + Glyceraldehyde3-phosphate ⇌ D-Xylulose5-phosphate + D-Erythrose4-phosphate  (cytosol)
   Genes: ech:ECH_0465
2. Sedoheptulose 1,7-Bisphosphate D-Glyceraldehyde-3-Phosphate-Lyase (rxn31868_c), EC 4.1.2.-, 4.1.2.13
   D-Erythrose4-phosphate + Glycerone-phosphate ⇌ Sedoheptulose 1,7-bisphosphate  (cytosol)
   Genes: ech:ECH_0097

Fructose and mannose metabolism
1. D-Fructose 1-phosphate D-glyceraldehyde-3-phosphate-lyase (rxn38459_c), EC 4.1.2.13
   D-fructose-1-phosphate ⇌ D-Glyceraldehyde + Glycerone-phosphate  (cytosol)
   Genes: ech:ECH_0097
2. D-Allose-6-Phosphate Aldose-Ketose-Isomerase (rxn08113_c), EC 5.3.1.-
   D-Allose 6-phosphate ⇌ Allulose 6-phosphate  (cytosol)
   Genes: ech:ECH_0638

unsaturated, even numbered fatty acid beta-oxidation
1. Atech2 (rxn32636_c), EC 4.2.1.119, 4.2.1.17, 4.2.1.55
   3-Hydroxybutanoyl-CoA ⇌ H2O + Crotonyl-CoA  (cytosol)
   Genes: dex:HWD60_13890

Biosynthesis of unsaturated fatty acids
1. rxn07573 (rxn07573_c), EC 1.1.1.-
   3-Oxostearoyl-CoA + NADPH + H+ ⇌ 3-Hydroxystearoyl-CoA + NADP  (cytosol)
   Genes: ech:ECH_0669 or lpak:GDS87_09945

Biosynthesis of ansamycins
1. 1-deoxy-1-imino-D-erythrose 4-phosphate synthase (rxn38499_c), EC 2.2.1.1
   Aminofructose 6-phosphate + ribose-5-phosphate ⇌ Iminoerythrose 4-phosphate + Sedoheptulose7-phosphate  (cytosol)
   Genes: ech:ECH_0465

Phenylalanine, tyrosine and tryptophan biosynthesis
1. 3-Phosphoshikimate 1-Carboxyvinyltransferase (rxn33166_c), EC 2.5.1.19
   3-phosphoshikimate + Phosphoenolpyruvate → 5-O--1-Carboxyvinyl-3-phosphoshikimate + Phosphate  (cytosol)
   Genes: echs:ECHOSC_0830

Phenylpropanoid biosynthesis
1. S-Adenosyl-L-Methionine:Caffeoyl-Coa 3-O-Methyltransferase (rxn33703_c), EC 2.1.1.104
   5-Hydroxyferuloyl-CoA + S-Adenosyl-L-methionine ⇌ Sinapoyl-CoA + S-Adenosyl-homocysteine + H+  (cytosol)
   Genes: glj:GKIL_3369

molybdenum cofactor biosynthesis
1. Adenylyl-Molybdopterin:Molybdate Molybdate Transferase (Amp-Forming) (rxn16583_c), EC 2.10.1.1
   Molybdate + 5'-O-{[({[(5aR,8R,9aR)-2-amino-4-oxo-6-sulfanyl-7-sulfido-3,5,5a,8,9a,10-hexahydro-4H-pyrano[3,2-g]pteridin-8-yl]methoxy}phosphinato)oxy]phosphinato}adenosine + H+ ⇌ Mo-molybdopterin + H2O + AMP  (cytosol)
   Genes: iva:Isova_2221 or aai:AARI_04680

superpathway of seleno-compound metabolism
1. O3-Acetyl-L-serine acetate-lyase (adding hydrogen sulfide) (rxn35480_c), EC 2.5.1.47
   O-Acetyl-L-serine + Selenide ⇌ Selenocysteine + Acetate  (cytosol)
   Genes: thap:FNC98_15825

Butanoate metabolism
1. RXN-8889 (rxn25216_c), EC 2.8.3.-
   4-Hydroxybutanoate + Acetyl-CoA ⇌ 4-Hydroxybutyryl-CoA + Acetate  (cytosol)
   Genes: arf:AR1Y2_2846

Lipoic acid metabolism
1. lipoyl-[acp]:protein N6-lipoyltransferase (rxn07583_c), EC 2.3.1.181
   Apoprotein + Lipoyl-ACP ⇌ H+ + ACP + Protein N6-(lipoyl)lysine  (cytosol)
   Genes: ech:ECH_0371 or pcre:NCTC12858_00622
2. octanoyl-[acp]:protein N6-octanoyltransferase (rxn07580_c), EC 2.3.1.181
   Apoprotein + Octanoyl-ACP ⇌ Protein N6-(octanoyl)lysine + H+ + ACP  (cytosol)
   Genes: ech:ECH_0371 or pcre:NCTC12858_00622

Streptomycin biosynthesis
1. Myo-Inositol-1(Or 4)-Monophosphatase (rxn28001_c), EC 3.1.3.25
   Inositol 3-phosphate + H2O → Phosphate + L-Inositol  (cytosol)
   Genes: echa:ECHHL_0686

Starch and sucrose metabolism
1. UDP glucuronic epimerase (rxn38824_c), EC 5.1.3.6
   UDPglucuronate ⇌ UDPgalacturonate  (cytosol)
   Genes: deo:CAY53_10930
2. 1,4-Alpha-D-Glucan:1,4-Alpha-D-Glucan 6-Alpha-D-(1,4-Alpha-D-Glucano)-Transferase (rxn06095_c), EC 2.4.1.18
   Amylose ⇌ Starch  (cytosol)

Chloroalkane and chloroalkene degradation
1. cis-3-Chloro-2-propene-1-ol:NAD+ oxidoreductase (rxn14089_c), EC 1.1.1.1
   cis-3-Chloro-2-propene-1-ol + NAD ⇌ cis-3-Chloroallyl aldehyde + NADH + H+  (cytosol)
   Genes: myt:MYE_00095

Naphthalene degradation
1. Alcohol:Nad+ Oxidoreductase (rxn31891_c), EC 1.1.1.1
   (2-Naphthyl)methanol + NAD ⇌ 2-Naphthaldehyde + NADH + H+  (cytosol)
   Genes: myt:MYE_00095
2. 1-Hydroxymethylnaphthalene:Nad+ Oxidoreductase (rxn04726_c), EC 1.1.1.1
   1-Naphthalenemethanol + NAD ⇌ 1-Naphthaldehyde + NADH + H+  (cytosol)
   Genes: myt:MYE_00095

Tyrosine metabolism
1. 3,4-Dihydroxyphenylglycolaldehyde Reductase (rxn38318_c), EC 1.1.1.1
   3,4-Dihydroxymandelaldehyde + NADH + H+ ⇌ 3,4-Dihydroxyphenylethyleneglycol + NAD  (cytosol)
   Genes: myt:MYE_00095

Retinol metabolism
1. Retinol Dehydrogenase (rxn32074_c), EC 1.1.1.1, 1.1.1.105
   Retinol + NAD ⇌ Retinal + NADH + H+  (cytosol)
   Genes: myt:MYE_00095

gallate degradation II
1. Gallate:oxygen 3,4-oxidoreductase (decyclizing) (rxn02532_c), EC 1.13.11.3
   Gallate + O2 → 2-Pyrone-4,6-dicarboxylate + H2O + H+  (cytosol)
   Genes: ech:ECH_0368

Steroid degradation
1. 3-Hydroxy-9,10-Secoandrosta-1,3,5(10)-Triene-9,17-Dione,Fmnh2:Oxygen Oxidoreductase (rxn16660_c), EC 1.14.14.12
   3-HSA + FMNH2 + O2 → 3,4-Dihydroxy-9,10-secoandrosta-1,3,5(10)-triene-9,17-dione + H2O + FMN  (cytosol)
   Genes: pve:UC34_07050

Lipopolysaccharide biosynthesis
1. Lipid-A 4'-Kinase (rxn27286_c), EC 2.7.1.130
   Lipid A disaccharide + ATP ⇌ Lipid IV(A) + ADP + H+  (cytosol)
   Genes: neu:NE2164

Galactose metabolism
1. 4-epimerase (rxn38829_c), EC 5.1.3.2
   UDP-glucose ⇌ UDP-galactose  (cytosol)
   Genes: noh:G5V57_01460

archaetidylserine and archaetidylethanolamine biosynthesis
1. rxn45744_c
   16 Oxidized-ferredoxins + (2S)-2,3-bis{[(3R,7R,11R)-3,7,11,15-tetramethylhexadecyl]oxy}propyl phosphate ⇌ 2,3-Bis-O-(geranylgeranyl)glycerol 1-phosphate + 16 Reduced-ferredoxins + 16 H+  (cytosol)

Valine, leucine and isoleucine biosynthesis
1. L-Isoleucine:NAD+ oxidoreductase(deaminating) (rxn01573_c), EC 1.4.1.9
   L-Isoleucine + H2O + NAD ⇌ 3MOP + NADH + NH3 + H+  (cytosol)
2. Valine--Pyruvate Aminotransferase (rxn29946_c), EC 2.6.1.66
   Pyruvate + L-Valine ⇌ L-Alanine + 3-Methyl-2-oxobutanoate  (cytosol)

superpathway of coenzyme A biosynthesis III (mammals)
1. type III pantothenate kinase (rxn42076_c), EC 2.7.1.33
   ADP + H+ → ATP + PAN  (cytosol)

superpathway of fatty acid biosynthesis II (plant)
1. 3-oxo-stearoyl-[acyl-carrier protein] synthase (rxn25717_c), EC 2.3.1.41
   Palmitoyl-ACP + 2 H+ + Malonyl-CoA ⇌ CoA + CO2 + 3-Oxostearoyl-[acp]  (cytosol)

superpathway of chorismate metabolism
1. rxn47399_c, EC 2.6.1.85
   L-Glutamate → L-Glutamine + Chorismate  (cytosol)

L-proline biosynthesis II (from arginine)
1. L-Citrulline N5-carbamoyldihydrolase (rxn00465_c), EC 3.5.1.20
   H2O + 2 H+ + Citrulline ⇌ CO2 + NH3 + Ornithine  (cytosol)

lovastatin biosynthesis
1. Acyl-Coa:Malonyl-Coa C-Acyltransferase (Decarboxylating, Oxoacyl- And Enoyl-Reducing, Thioester-Hydrolysing) (rxn07217_c), EC 2.3.1.161
   11 NADPH + S-Adenosyl-L-methionine + Acetyl-CoA + 18 H+ + 8 Malonyl-CoA → Dihydromonacolin L + 6 H2O + 11 NADP + 9 CoA + 8 CO2 + S-Adenosyl-homocysteine  (cytosol)

holomycin biosynthesis
1. rxn45219_c
   ATP + L-Cysteine + ACP ⇌ PPi + AMP  (cytosol)

L-phenylalanine degradation III
1. rxn48224_c
   L-Alanine → Pyruvate + L-Phenylalanine  (cytosol)

Tropane, piperidine and pyridine alkaloid biosynthesis
1. R09048 (rxn15918_c)
   4 Pyruvate + 3 Cadaverine ⇌ 17-Oxosparteine + 3 H2O + 4 L-Alanine + H+  (cytosol)
2. R09049 (rxn15919_c)
   17-Oxosparteine ⇌ Lupanine  (cytosol)

nitrite-dependent anaerobic methane oxidation
1. R09996 (rxn16842_c)
   2 NO ⇌ O2 + N2  (cytosol)

phosalacine biosynthesis
1. rxn44117_c
   AcDMPT-L-Alanyl-PhsB + ATP + L-Leucine ⇌ PPi + AMP + H+  (cytosol)

L-tyrosine degradation III
1. rxn45449_c
   L-Alanine → Pyruvate + L-Tyrosine  (cytosol)

phosphinothricin tripeptide biosynthesis
1. rxn42801_c
   AcDMPT-L-Alanyl-PhsB + ATP + L-Alanine ⇌ PPi + AMP + H+  (cytosol)